The Consensus Genome-Scale Metabolic Model of Yeast (vttresearch/Comp2GPR): Sphingoglycolipid metabolism (part 2 of 2)
Organism: Saccharomyces cerevisiae S288C
170 reactions and 6 genes.

reaction | equation | compartment | EC | gene rule | PMID
r_3468: IPC synthase (PI (1-16:0, 2-16:1) ceramide-2 (C26)) | ceramide-2 (C26) [Golgi] + 1-phosphatidyl-1D-myo-inositol (1-16:0, 2-16:1) [Golgi membrane] => inositol-P-ceramide B (C26) [Golgi] + diglyceride (1-16:0, 2-16:1) [Golgi membrane] | several | 2.-.-.- | AUR1 [YKL004W] and KEI1 [YDR367W] | 18296751, 9092515
r_0752: MIPC synthase | GDP-alpha-D-mannose + inositol-P-ceramide B (C26) => GDP + H+ + mannosylinositol phosphorylceramide B (C26) | Golgi | 2.-.-.-, 2.4.-.- | (CSG2 [YBR036C] and SUR1 [YPL057C]) or (CSG2 [YBR036C] and CSH1 [YBR161W]) | 12954640, 18296751
r_3388: inositolphosphotransferase (PI (1-16:0, 2-16:1) MIPC-B (C26)) | mannosylinositol phosphorylceramide B (C26) [Golgi] + 1-phosphatidyl-1D-myo-inositol (1-16:0, 2-16:1) [Golgi membrane] => inositol phosphomannosylinositol phosphoceramide B (C26) [Golgi] + diglyceride (1-16:0, 2-16:1) [Golgi membrane] | several | 2.-.-.- | IPT1 [YDR072C] | 18296751, 9368028
r_3389: inositolphosphotransferase (PI (1-16:1, 2-16:1) MIPC-B (C26)) | mannosylinositol phosphorylceramide B (C26) [Golgi] + 1-phosphatidyl-1D-myo-inositol (1-16:1, 2-16:1) [Golgi membrane] => inositol phosphomannosylinositol phosphoceramide B (C26) [Golgi] + diglyceride (1-16:1, 2-16:1) [Golgi membrane] | several | 2.-.-.- | IPT1 [YDR072C] | 18296751, 9368028
r_3390: inositolphosphotransferase (PI (1-18:0, 2-16:1) MIPC-B (C26)) | mannosylinositol phosphorylceramide B (C26) [Golgi] + 1-phosphatidyl-1D-myo-inositol (1-18:0, 2-16:1) [Golgi membrane] => inositol phosphomannosylinositol phosphoceramide B (C26) [Golgi] + diglyceride (1-18:0, 2-16:1) [Golgi membrane] | several | 2.-.-.- | IPT1 [YDR072C] | 18296751, 9368028
r_3391: inositolphosphotransferase (PI (1-18:1, 2-16:1) MIPC-B (C26)) | mannosylinositol phosphorylceramide B (C26) [Golgi] + 1-phosphatidyl-1D-myo-inositol (1-18:1, 2-16:1) [Golgi membrane] => inositol phosphomannosylinositol phosphoceramide B (C26) [Golgi] + diglyceride (1-18:1, 2-16:1) [Golgi membrane] | several | 2.-.-.- | IPT1 [YDR072C] | 18296751, 9368028
r_3392: inositolphosphotransferase (PI (1-16:0, 2-18:1) MIPC-B (C26)) | mannosylinositol phosphorylceramide B (C26) [Golgi] + 1-phosphatidyl-1D-myo-inositol (1-16:0, 2-18:1) [Golgi membrane] => inositol phosphomannosylinositol phosphoceramide B (C26) [Golgi] + diglyceride (1-16:0, 2-18:1) [Golgi membrane] | several | 2.-.-.- | IPT1 [YDR072C] | 18296751, 9368028
r_3393: inositolphosphotransferase (PI (1-16:1, 2-18:1) MIPC-B (C26)) | mannosylinositol phosphorylceramide B (C26) [Golgi] + 1-phosphatidyl-1D-myo-inositol (1-16:1, 2-18:1) [Golgi membrane] => inositol phosphomannosylinositol phosphoceramide B (C26) [Golgi] + diglyceride (1-16:1, 2-18:1) [Golgi membrane] | several | 2.-.-.- | IPT1 [YDR072C] | 18296751, 9368028
r_3394: inositolphosphotransferase (PI (1-18:0, 2-18:1) MIPC-B (C26)) | mannosylinositol phosphorylceramide B (C26) [Golgi] + 1-phosphatidyl-1D-myo-inositol (1-18:0, 2-18:1) [Golgi membrane] => inositol phosphomannosylinositol phosphoceramide B (C26) [Golgi] + diglyceride (1-18:0, 2-18:1) [Golgi membrane] | several | 2.-.-.- | IPT1 [YDR072C] | 18296751, 9368028
r_3395: inositolphosphotransferase (PI (1-18:1, 2-18:1) MIPC-B (C26)) | mannosylinositol phosphorylceramide B (C26) [Golgi] + 1-phosphatidyl-1D-myo-inositol (1-18:1, 2-18:1) [Golgi membrane] => inositol phosphomannosylinositol phosphoceramide B (C26) [Golgi] + diglyceride (1-18:1, 2-18:1) [Golgi membrane] | several | 2.-.-.- | IPT1 [YDR072C] | 18296751, 9368028
r_3469: IPC synthase (PI (1-16:1, 2-16:1) ceramide-2 (C26)) | ceramide-2 (C26) [Golgi] + 1-phosphatidyl-1D-myo-inositol (1-16:1, 2-16:1) [Golgi membrane] => inositol-P-ceramide B (C26) [Golgi] + diglyceride (1-16:1, 2-16:1) [Golgi membrane] | several | 2.-.-.- | AUR1 [YKL004W] and KEI1 [YDR367W] | 18296751, 9092515
r_3470: IPC synthase (PI (1-18:0, 2-16:1) ceramide-2 (C26)) | ceramide-2 (C26) [Golgi] + 1-phosphatidyl-1D-myo-inositol (1-18:0, 2-16:1) [Golgi membrane] => inositol-P-ceramide B (C26) [Golgi] + diglyceride (1-18:0, 2-16:1) [Golgi membrane] | several | 2.-.-.- | AUR1 [YKL004W] and KEI1 [YDR367W] | 18296751, 9092515
r_3471: IPC synthase (PI (1-18:1, 2-16:1) ceramide-2 (C26)) | ceramide-2 (C26) [Golgi] + 1-phosphatidyl-1D-myo-inositol (1-18:1, 2-16:1) [Golgi membrane] => inositol-P-ceramide B (C26) [Golgi] + diglyceride (1-18:1, 2-16:1) [Golgi membrane] | several | 2.-.-.- | AUR1 [YKL004W] and KEI1 [YDR367W] | 18296751, 9092515
r_3472: IPC synthase (PI (1-16:0, 2-18:1) ceramide-2 (C26)) | ceramide-2 (C26) [Golgi] + 1-phosphatidyl-1D-myo-inositol (1-16:0, 2-18:1) [Golgi membrane] => inositol-P-ceramide B (C26) [Golgi] + diglyceride (1-16:0, 2-18:1) [Golgi membrane] | several | 2.-.-.- | AUR1 [YKL004W] and KEI1 [YDR367W] | 18296751, 9092515
r_3473: IPC synthase (PI (1-16:1, 2-18:1) ceramide-2 (C26)) | ceramide-2 (C26) [Golgi] + 1-phosphatidyl-1D-myo-inositol (1-16:1, 2-18:1) [Golgi membrane] => inositol-P-ceramide B (C26) [Golgi] + diglyceride (1-16:1, 2-18:1) [Golgi membrane] | several | 2.-.-.- | AUR1 [YKL004W] and KEI1 [YDR367W] | 18296751, 9092515
r_3474: IPC synthase (PI (1-18:0, 2-18:1) ceramide-2 (C26)) | ceramide-2 (C26) [Golgi] + 1-phosphatidyl-1D-myo-inositol (1-18:0, 2-18:1) [Golgi membrane] => inositol-P-ceramide B (C26) [Golgi] + diglyceride (1-18:0, 2-18:1) [Golgi membrane] | several | 2.-.-.- | AUR1 [YKL004W] and KEI1 [YDR367W] | 18296751, 9092515
r_3475: IPC synthase (PI (1-18:1, 2-18:1) ceramide-2 (C26)) | ceramide-2 (C26) [Golgi] + 1-phosphatidyl-1D-myo-inositol (1-18:1, 2-18:1) [Golgi membrane] => inositol-P-ceramide B (C26) [Golgi] + diglyceride (1-18:1, 2-18:1) [Golgi membrane] | several | 2.-.-.- | AUR1 [YKL004W] and KEI1 [YDR367W] | 18296751, 9092515
r_3476: IPC synthase (PI (1-16:0, 2-16:1) ceramide-3 (C24)) | ceramide-3 (C24) [Golgi] + 1-phosphatidyl-1D-myo-inositol (1-16:0, 2-16:1) [Golgi membrane] => inositol-P-ceramide C (C24) [Golgi] + diglyceride (1-16:0, 2-16:1) [Golgi membrane] | several | 2.-.-.- | AUR1 [YKL004W] and KEI1 [YDR367W] | 18296751, 9092515
r_0753: MIPC synthase | GDP-alpha-D-mannose + inositol-P-ceramide C (C24) => GDP + H+ + mannosylinositol phosphorylceramide C (C24) | Golgi | 2.-.-.-, 2.4.-.- | (CSG2 [YBR036C] and SUR1 [YPL057C]) or (CSG2 [YBR036C] and CSH1 [YBR161W]) | 12954640, 18296751
r_3396: inositolphosphotransferase (PI (1-16:0, 2-16:1) MIPC-C (C24)) | mannosylinositol phosphorylceramide C (C24) [Golgi] + 1-phosphatidyl-1D-myo-inositol (1-16:0, 2-16:1) [Golgi membrane] => inositol phosphomannosylinositol phosphoceramide C (C24) [Golgi] + diglyceride (1-16:0, 2-16:1) [Golgi membrane] | several | 2.-.-.- | IPT1 [YDR072C] | 18296751, 9368028
r_3397: inositolphosphotransferase (PI (1-16:1, 2-16:1) MIPC-C (C24)) | mannosylinositol phosphorylceramide C (C24) [Golgi] + 1-phosphatidyl-1D-myo-inositol (1-16:1, 2-16:1) [Golgi membrane] => inositol phosphomannosylinositol phosphoceramide C (C24) [Golgi] + diglyceride (1-16:1, 2-16:1) [Golgi membrane] | several | 2.-.-.- | IPT1 [YDR072C] | 18296751, 9368028
r_3398: inositolphosphotransferase (PI (1-18:0, 2-16:1) MIPC-C (C24)) | mannosylinositol phosphorylceramide C (C24) [Golgi] + 1-phosphatidyl-1D-myo-inositol (1-18:0, 2-16:1) [Golgi membrane] => inositol phosphomannosylinositol phosphoceramide C (C24) [Golgi] + diglyceride (1-18:0, 2-16:1) [Golgi membrane] | several | 2.-.-.- | IPT1 [YDR072C] | 18296751, 9368028
r_3399: inositolphosphotransferase (PI (1-18:1, 2-16:1) MIPC-C (C24)) | mannosylinositol phosphorylceramide C (C24) [Golgi] + 1-phosphatidyl-1D-myo-inositol (1-18:1, 2-16:1) [Golgi membrane] => inositol phosphomannosylinositol phosphoceramide C (C24) [Golgi] + diglyceride (1-18:1, 2-16:1) [Golgi membrane] | several | 2.-.-.- | IPT1 [YDR072C] | 18296751, 9368028
r_3400: inositolphosphotransferase (PI (1-16:0, 2-18:1) MIPC-C (C24)) | mannosylinositol phosphorylceramide C (C24) [Golgi] + 1-phosphatidyl-1D-myo-inositol (1-16:0, 2-18:1) [Golgi membrane] => inositol phosphomannosylinositol phosphoceramide C (C24) [Golgi] + diglyceride (1-16:0, 2-18:1) [Golgi membrane] | several | 2.-.-.- | IPT1 [YDR072C] | 18296751, 9368028
r_3401: inositolphosphotransferase (PI (1-16:1, 2-18:1) MIPC-C (C24)) | mannosylinositol phosphorylceramide C (C24) [Golgi] + 1-phosphatidyl-1D-myo-inositol (1-16:1, 2-18:1) [Golgi membrane] => inositol phosphomannosylinositol phosphoceramide C (C24) [Golgi] + diglyceride (1-16:1, 2-18:1) [Golgi membrane] | several | 2.-.-.- | IPT1 [YDR072C] | 18296751, 9368028
r_3402: inositolphosphotransferase (PI (1-18:0, 2-18:1) MIPC-C (C24)) | mannosylinositol phosphorylceramide C (C24) [Golgi] + 1-phosphatidyl-1D-myo-inositol (1-18:0, 2-18:1) [Golgi membrane] => inositol phosphomannosylinositol phosphoceramide C (C24) [Golgi] + diglyceride (1-18:0, 2-18:1) [Golgi membrane] | several | 2.-.-.- | IPT1 [YDR072C] | 18296751, 9368028
r_3403: inositolphosphotransferase (PI (1-18:1, 2-18:1) MIPC-C (C24)) | mannosylinositol phosphorylceramide C (C24) [Golgi] + 1-phosphatidyl-1D-myo-inositol (1-18:1, 2-18:1) [Golgi membrane] => inositol phosphomannosylinositol phosphoceramide C (C24) [Golgi] + diglyceride (1-18:1, 2-18:1) [Golgi membrane] | several | 2.-.-.- | IPT1 [YDR072C] | 18296751, 9368028
r_3477: IPC synthase (PI (1-16:1, 2-16:1) ceramide-3 (C24)) | ceramide-3 (C24) [Golgi] + 1-phosphatidyl-1D-myo-inositol (1-16:1, 2-16:1) [Golgi membrane] => inositol-P-ceramide C (C24) [Golgi] + diglyceride (1-16:1, 2-16:1) [Golgi membrane] | several | 2.-.-.- | AUR1 [YKL004W] and KEI1 [YDR367W] | 18296751, 9092515
r_3478: IPC synthase (PI (1-18:0, 2-16:1) ceramide-3 (C24)) | ceramide-3 (C24) [Golgi] + 1-phosphatidyl-1D-myo-inositol (1-18:0, 2-16:1) [Golgi membrane] => inositol-P-ceramide C (C24) [Golgi] + diglyceride (1-18:0, 2-16:1) [Golgi membrane] | several | 2.-.-.- | AUR1 [YKL004W] and KEI1 [YDR367W] | 18296751, 9092515
r_3479: IPC synthase (PI (1-18:1, 2-16:1) ceramide-3 (C24)) | ceramide-3 (C24) [Golgi] + 1-phosphatidyl-1D-myo-inositol (1-18:1, 2-16:1) [Golgi membrane] => inositol-P-ceramide C (C24) [Golgi] + diglyceride (1-18:1, 2-16:1) [Golgi membrane] | several | 2.-.-.- | AUR1 [YKL004W] and KEI1 [YDR367W] | 18296751, 9092515
r_3480: IPC synthase (PI (1-16:0, 2-18:1) ceramide-3 (C24)) | ceramide-3 (C24) [Golgi] + 1-phosphatidyl-1D-myo-inositol (1-16:0, 2-18:1) [Golgi membrane] => inositol-P-ceramide C (C24) [Golgi] + diglyceride (1-16:0, 2-18:1) [Golgi membrane] | several | 2.-.-.- | AUR1 [YKL004W] and KEI1 [YDR367W] | 18296751, 9092515
r_3481: IPC synthase (PI (1-16:1, 2-18:1) ceramide-3 (C24)) | ceramide-3 (C24) [Golgi] + 1-phosphatidyl-1D-myo-inositol (1-16:1, 2-18:1) [Golgi membrane] => inositol-P-ceramide C (C24) [Golgi] + diglyceride (1-16:1, 2-18:1) [Golgi membrane] | several | 2.-.-.- | AUR1 [YKL004W] and KEI1 [YDR367W] | 18296751, 9092515
r_3482: IPC synthase (PI (1-18:0, 2-18:1) ceramide-3 (C24)) | ceramide-3 (C24) [Golgi] + 1-phosphatidyl-1D-myo-inositol (1-18:0, 2-18:1) [Golgi membrane] => inositol-P-ceramide C (C24) [Golgi] + diglyceride (1-18:0, 2-18:1) [Golgi membrane] | several | 2.-.-.- | AUR1 [YKL004W] and KEI1 [YDR367W] | 18296751, 9092515
r_3483: IPC synthase (PI (1-18:1, 2-18:1) ceramide-3 (C24)) | ceramide-3 (C24) [Golgi] + 1-phosphatidyl-1D-myo-inositol (1-18:1, 2-18:1) [Golgi membrane] => inositol-P-ceramide C (C24) [Golgi] + diglyceride (1-18:1, 2-18:1) [Golgi membrane] | several | 2.-.-.- | AUR1 [YKL004W] and KEI1 [YDR367W] | 18296751, 9092515
r_3484: IPC synthase (PI (1-16:0, 2-16:1) ceramide-3 (C26)) | ceramide-3 (C26) [Golgi] + 1-phosphatidyl-1D-myo-inositol (1-16:0, 2-16:1) [Golgi membrane] => inositol-P-ceramide C (C26) [Golgi] + diglyceride (1-16:0, 2-16:1) [Golgi membrane] | several | 2.-.-.- | AUR1 [YKL004W] and KEI1 [YDR367W] | 18296751, 9092515
r_0754: MIPC synthase | GDP-alpha-D-mannose + inositol-P-ceramide C (C26) => GDP + H+ + mannosylinositol phosphorylceramide C (C26) | Golgi | 2.-.-.-, 2.4.-.- | (CSG2 [YBR036C] and SUR1 [YPL057C]) or (CSG2 [YBR036C] and CSH1 [YBR161W]) | 12954640, 18296751
r_3404: inositolphosphotransferase (PI (1-16:0, 2-16:1) MIPC-C (C26)) | mannosylinositol phosphorylceramide C (C26) [Golgi] + 1-phosphatidyl-1D-myo-inositol (1-16:0, 2-16:1) [Golgi membrane] => inositol phosphomannosylinositol phosphoceramide C (C26) [Golgi] + diglyceride (1-16:0, 2-16:1) [Golgi membrane] | several | 2.-.-.- | IPT1 [YDR072C] | 18296751, 9368028
r_3405: inositolphosphotransferase (PI (1-16:1, 2-16:1) MIPC-C (C26)) | mannosylinositol phosphorylceramide C (C26) [Golgi] + 1-phosphatidyl-1D-myo-inositol (1-16:1, 2-16:1) [Golgi membrane] => inositol phosphomannosylinositol phosphoceramide C (C26) [Golgi] + diglyceride (1-16:1, 2-16:1) [Golgi membrane] | several | 2.-.-.- | IPT1 [YDR072C] | 18296751, 9368028
r_3406: inositolphosphotransferase (PI (1-18:0, 2-16:1) MIPC-C (C26)) | mannosylinositol phosphorylceramide C (C26) [Golgi] + 1-phosphatidyl-1D-myo-inositol (1-18:0, 2-16:1) [Golgi membrane] => inositol phosphomannosylinositol phosphoceramide C (C26) [Golgi] + diglyceride (1-18:0, 2-16:1) [Golgi membrane] | several | 2.-.-.- | IPT1 [YDR072C] | 18296751, 9368028
r_3407: inositolphosphotransferase (PI (1-18:1, 2-16:1) MIPC-C (C26)) | mannosylinositol phosphorylceramide C (C26) [Golgi] + 1-phosphatidyl-1D-myo-inositol (1-18:1, 2-16:1) [Golgi membrane] => inositol phosphomannosylinositol phosphoceramide C (C26) [Golgi] + diglyceride (1-18:1, 2-16:1) [Golgi membrane] | several | 2.-.-.- | IPT1 [YDR072C] | 18296751, 9368028
r_3408: inositolphosphotransferase (PI (1-16:0, 2-18:1) MIPC-C (C26)) | mannosylinositol phosphorylceramide C (C26) [Golgi] + 1-phosphatidyl-1D-myo-inositol (1-16:0, 2-18:1) [Golgi membrane] => inositol phosphomannosylinositol phosphoceramide C (C26) [Golgi] + diglyceride (1-16:0, 2-18:1) [Golgi membrane] | several | 2.-.-.- | IPT1 [YDR072C] | 18296751, 9368028
r_3409: inositolphosphotransferase (PI (1-16:1, 2-18:1) MIPC-C (C26)) | mannosylinositol phosphorylceramide C (C26) [Golgi] + 1-phosphatidyl-1D-myo-inositol (1-16:1, 2-18:1) [Golgi membrane] => inositol phosphomannosylinositol phosphoceramide C (C26) [Golgi] + diglyceride (1-16:1, 2-18:1) [Golgi membrane] | several | 2.-.-.- | IPT1 [YDR072C] | 18296751, 9368028
r_3410: inositolphosphotransferase (PI (1-18:0, 2-18:1) MIPC-C (C26)) | mannosylinositol phosphorylceramide C (C26) [Golgi] + 1-phosphatidyl-1D-myo-inositol (1-18:0, 2-18:1) [Golgi membrane] => inositol phosphomannosylinositol phosphoceramide C (C26) [Golgi] + diglyceride (1-18:0, 2-18:1) [Golgi membrane] | several | 2.-.-.- | IPT1 [YDR072C] | 18296751, 9368028
r_3411: inositolphosphotransferase (PI (1-18:1, 2-18:1) MIPC-C (C26)) | mannosylinositol phosphorylceramide C (C26) [Golgi] + 1-phosphatidyl-1D-myo-inositol (1-18:1, 2-18:1) [Golgi membrane] => inositol phosphomannosylinositol phosphoceramide C (C26) [Golgi] + diglyceride (1-18:1, 2-18:1) [Golgi membrane] | several | 2.-.-.- | IPT1 [YDR072C] | 18296751, 9368028
r_3485: IPC synthase (PI (1-16:1, 2-16:1) ceramide-3 (C26)) | ceramide-3 (C26) [Golgi] + 1-phosphatidyl-1D-myo-inositol (1-16:1, 2-16:1) [Golgi membrane] => inositol-P-ceramide C (C26) [Golgi] + diglyceride (1-16:1, 2-16:1) [Golgi membrane] | several | 2.-.-.- | AUR1 [YKL004W] and KEI1 [YDR367W] | 18296751, 9092515
r_3486: IPC synthase (PI (1-18:0, 2-16:1) ceramide-3 (C26)) | ceramide-3 (C26) [Golgi] + 1-phosphatidyl-1D-myo-inositol (1-18:0, 2-16:1) [Golgi membrane] => inositol-P-ceramide C (C26) [Golgi] + diglyceride (1-18:0, 2-16:1) [Golgi membrane] | several | 2.-.-.- | AUR1 [YKL004W] and KEI1 [YDR367W] | 18296751, 9092515
r_3487: IPC synthase (PI (1-18:1, 2-16:1) ceramide-3 (C26)) | ceramide-3 (C26) [Golgi] + 1-phosphatidyl-1D-myo-inositol (1-18:1, 2-16:1) [Golgi membrane] => inositol-P-ceramide C (C26) [Golgi] + diglyceride (1-18:1, 2-16:1) [Golgi membrane] | several | 2.-.-.- | AUR1 [YKL004W] and KEI1 [YDR367W] | 18296751, 9092515
r_3488: IPC synthase (PI (1-16:0, 2-18:1) ceramide-3 (C26)) | ceramide-3 (C26) [Golgi] + 1-phosphatidyl-1D-myo-inositol (1-16:0, 2-18:1) [Golgi membrane] => inositol-P-ceramide C (C26) [Golgi] + diglyceride (1-16:0, 2-18:1) [Golgi membrane] | several | 2.-.-.- | AUR1 [YKL004W] and KEI1 [YDR367W] | 18296751, 9092515
r_3489: IPC synthase (PI (1-16:1, 2-18:1) ceramide-3 (C26)) | ceramide-3 (C26) [Golgi] + 1-phosphatidyl-1D-myo-inositol (1-16:1, 2-18:1) [Golgi membrane] => inositol-P-ceramide C (C26) [Golgi] + diglyceride (1-16:1, 2-18:1) [Golgi membrane] | several | 2.-.-.- | AUR1 [YKL004W] and KEI1 [YDR367W] | 18296751, 9092515
r_3490: IPC synthase (PI (1-18:0, 2-18:1) ceramide-3 (C26)) | ceramide-3 (C26) [Golgi] + 1-phosphatidyl-1D-myo-inositol (1-18:0, 2-18:1) [Golgi membrane] => inositol-P-ceramide C (C26) [Golgi] + diglyceride (1-18:0, 2-18:1) [Golgi membrane] | several | 2.-.-.- | AUR1 [YKL004W] and KEI1 [YDR367W] | 18296751, 9092515
r_3491: IPC synthase (PI (1-18:1, 2-18:1) ceramide-3 (C26)) | ceramide-3 (C26) [Golgi] + 1-phosphatidyl-1D-myo-inositol (1-18:1, 2-18:1) [Golgi membrane] => inositol-P-ceramide C (C26) [Golgi] + diglyceride (1-18:1, 2-18:1) [Golgi membrane] | several | 2.-.-.- | AUR1 [YKL004W] and KEI1 [YDR367W] | 18296751, 9092515
r_3492: IPC synthase (PI (1-16:0, 2-16:1) ceramide-4 (C24)) | ceramide-4 (C24) [Golgi] + 1-phosphatidyl-1D-myo-inositol (1-16:0, 2-16:1) [Golgi membrane] => inositol-P-ceramide D (C24) [Golgi] + diglyceride (1-16:0, 2-16:1) [Golgi membrane] | several | 2.-.-.- | AUR1 [YKL004W] and KEI1 [YDR367W] | 18296751, 9092515
r_0755: MIPC synthase | GDP-alpha-D-mannose + inositol-P-ceramide D (C24) => GDP + H+ + mannosylinositol phosphorylceramide D (C24) | Golgi | 2.-.-.-, 2.4.-.- | (CSG2 [YBR036C] and SUR1 [YPL057C]) or (CSG2 [YBR036C] and CSH1 [YBR161W]) | 12954640, 18296751
r_3412: inositolphosphotransferase (PI (1-16:0, 2-16:1) MIPC-D (C24)) | mannosylinositol phosphorylceramide D (C24) [Golgi] + 1-phosphatidyl-1D-myo-inositol (1-16:0, 2-16:1) [Golgi membrane] => inositol phosphomannosylinositol phosphoceramide D (C24) [Golgi] + diglyceride (1-16:0, 2-16:1) [Golgi membrane] | several | 2.-.-.- | IPT1 [YDR072C] | 18296751, 9368028
r_3413: inositolphosphotransferase (PI (1-16:1, 2-16:1) MIPC-D (C24)) | mannosylinositol phosphorylceramide D (C24) [Golgi] + 1-phosphatidyl-1D-myo-inositol (1-16:1, 2-16:1) [Golgi membrane] => inositol phosphomannosylinositol phosphoceramide D (C24) [Golgi] + diglyceride (1-16:1, 2-16:1) [Golgi membrane] | several | 2.-.-.- | IPT1 [YDR072C] | 18296751, 9368028
r_3414: inositolphosphotransferase (PI (1-18:0, 2-16:1) MIPC-D (C24)) | mannosylinositol phosphorylceramide D (C24) [Golgi] + 1-phosphatidyl-1D-myo-inositol (1-18:0, 2-16:1) [Golgi membrane] => inositol phosphomannosylinositol phosphoceramide D (C24) [Golgi] + diglyceride (1-18:0, 2-16:1) [Golgi membrane] | several | 2.-.-.- | IPT1 [YDR072C] | 18296751, 9368028
r_3415: inositolphosphotransferase (PI (1-18:1, 2-16:1) MIPC-D (C24)) | mannosylinositol phosphorylceramide D (C24) [Golgi] + 1-phosphatidyl-1D-myo-inositol (1-18:1, 2-16:1) [Golgi membrane] => inositol phosphomannosylinositol phosphoceramide D (C24) [Golgi] + diglyceride (1-18:1, 2-16:1) [Golgi membrane] | several | 2.-.-.- | IPT1 [YDR072C] | 18296751, 9368028
r_3416: inositolphosphotransferase (PI (1-16:0, 2-18:1) MIPC-D (C24)) | mannosylinositol phosphorylceramide D (C24) [Golgi] + 1-phosphatidyl-1D-myo-inositol (1-16:0, 2-18:1) [Golgi membrane] => inositol phosphomannosylinositol phosphoceramide D (C24) [Golgi] + diglyceride (1-16:0, 2-18:1) [Golgi membrane] | several | 2.-.-.- | IPT1 [YDR072C] | 18296751, 9368028
r_3417: inositolphosphotransferase (PI (1-16:1, 2-18:1) MIPC-D (C24)) | mannosylinositol phosphorylceramide D (C24) [Golgi] + 1-phosphatidyl-1D-myo-inositol (1-16:1, 2-18:1) [Golgi membrane] => inositol phosphomannosylinositol phosphoceramide D (C24) [Golgi] + diglyceride (1-16:1, 2-18:1) [Golgi membrane] | several | 2.-.-.- | IPT1 [YDR072C] | 18296751, 9368028
r_3418: inositolphosphotransferase (PI (1-18:0, 2-18:1) MIPC-D (C24)) | mannosylinositol phosphorylceramide D (C24) [Golgi] + 1-phosphatidyl-1D-myo-inositol (1-18:0, 2-18:1) [Golgi membrane] => inositol phosphomannosylinositol phosphoceramide D (C24) [Golgi] + diglyceride (1-18:0, 2-18:1) [Golgi membrane] | several | 2.-.-.- | IPT1 [YDR072C] | 18296751, 9368028
r_3419: inositolphosphotransferase (PI (1-18:1, 2-18:1) MIPC-D (C24)) | mannosylinositol phosphorylceramide D (C24) [Golgi] + 1-phosphatidyl-1D-myo-inositol (1-18:1, 2-18:1) [Golgi membrane] => inositol phosphomannosylinositol phosphoceramide D (C24) [Golgi] + diglyceride (1-18:1, 2-18:1) [Golgi membrane] | several | 2.-.-.- | IPT1 [YDR072C] | 18296751, 9368028
r_3493: IPC synthase (PI (1-16:1, 2-16:1) ceramide-4 (C24)) | ceramide-4 (C24) [Golgi] + 1-phosphatidyl-1D-myo-inositol (1-16:1, 2-16:1) [Golgi membrane] => inositol-P-ceramide D (C24) [Golgi] + diglyceride (1-16:1, 2-16:1) [Golgi membrane] | several | 2.-.-.- | AUR1 [YKL004W] and KEI1 [YDR367W] | 18296751, 9092515
r_3494: IPC synthase (PI (1-18:0, 2-16:1) ceramide-4 (C24)) | ceramide-4 (C24) [Golgi] + 1-phosphatidyl-1D-myo-inositol (1-18:0, 2-16:1) [Golgi membrane] => inositol-P-ceramide D (C24) [Golgi] + diglyceride (1-18:0, 2-16:1) [Golgi membrane] | several | 2.-.-.- | AUR1 [YKL004W] and KEI1 [YDR367W] | 18296751, 9092515
r_3495: IPC synthase (PI (1-18:1, 2-16:1) ceramide-4 (C24)) | ceramide-4 (C24) [Golgi] + 1-phosphatidyl-1D-myo-inositol (1-18:1, 2-16:1) [Golgi membrane] => inositol-P-ceramide D (C24) [Golgi] + diglyceride (1-18:1, 2-16:1) [Golgi membrane] | several | 2.-.-.- | AUR1 [YKL004W] and KEI1 [YDR367W] | 18296751, 9092515
r_3496: IPC synthase (PI (1-16:0, 2-18:1) ceramide-4 (C24)) | ceramide-4 (C24) [Golgi] + 1-phosphatidyl-1D-myo-inositol (1-16:0, 2-18:1) [Golgi membrane] => inositol-P-ceramide D (C24) [Golgi] + diglyceride (1-16:0, 2-18:1) [Golgi membrane] | several | 2.-.-.- | AUR1 [YKL004W] and KEI1 [YDR367W] | 18296751, 9092515
r_3497: IPC synthase (PI (1-16:1, 2-18:1) ceramide-4 (C24)) | ceramide-4 (C24) [Golgi] + 1-phosphatidyl-1D-myo-inositol (1-16:1, 2-18:1) [Golgi membrane] => inositol-P-ceramide D (C24) [Golgi] + diglyceride (1-16:1, 2-18:1) [Golgi membrane] | several | 2.-.-.- | AUR1 [YKL004W] and KEI1 [YDR367W] | 18296751, 9092515
r_3498: IPC synthase (PI (1-18:0, 2-18:1) ceramide-4 (C24)) | ceramide-4 (C24) [Golgi] + 1-phosphatidyl-1D-myo-inositol (1-18:0, 2-18:1) [Golgi membrane] => inositol-P-ceramide D (C24) [Golgi] + diglyceride (1-18:0, 2-18:1) [Golgi membrane] | several | 2.-.-.- | AUR1 [YKL004W] and KEI1 [YDR367W] | 18296751, 9092515
r_3499: IPC synthase (PI (1-18:1, 2-18:1) ceramide-4 (C24)) | ceramide-4 (C24) [Golgi] + 1-phosphatidyl-1D-myo-inositol (1-18:1, 2-18:1) [Golgi membrane] => inositol-P-ceramide D (C24) [Golgi] + diglyceride (1-18:1, 2-18:1) [Golgi membrane] | several | 2.-.-.- | AUR1 [YKL004W] and KEI1 [YDR367W] | 18296751, 9092515
r_3500: IPC synthase (PI (1-16:0, 2-16:1) ceramide-4 (C26)) | ceramide-4 (C26) [Golgi] + 1-phosphatidyl-1D-myo-inositol (1-16:0, 2-16:1) [Golgi membrane] => inositol-P-ceramide D (C26) [Golgi] + diglyceride (1-16:0, 2-16:1) [Golgi membrane] | several | 2.-.-.- | AUR1 [YKL004W] and KEI1 [YDR367W] | 18296751, 9092515
r_0756: MIPC synthase | GDP-alpha-D-mannose + inositol-P-ceramide D (C26) => GDP + H+ + mannosylinositol phosphorylceramide D (C26) | Golgi | 2.-.-.-, 2.4.-.- | (CSG2 [YBR036C] and SUR1 [YPL057C]) or (CSG2 [YBR036C] and CSH1 [YBR161W]) | 12954640, 18296751
r_3420: inositolphosphotransferase (PI (1-16:0, 2-16:1) MIPC-D (C26)) | mannosylinositol phosphorylceramide D (C26) [Golgi] + 1-phosphatidyl-1D-myo-inositol (1-16:0, 2-16:1) [Golgi membrane] => inositol phosphomannosylinositol phosphoceramide D (C26) [Golgi] + diglyceride (1-16:0, 2-16:1) [Golgi membrane] | several | 2.-.-.- | IPT1 [YDR072C] | 18296751, 9368028
r_3421: inositolphosphotransferase (PI (1-16:1, 2-16:1) MIPC-D (C26)) | mannosylinositol phosphorylceramide D (C26) [Golgi] + 1-phosphatidyl-1D-myo-inositol (1-16:1, 2-16:1) [Golgi membrane] => inositol phosphomannosylinositol phosphoceramide D (C26) [Golgi] + diglyceride (1-16:1, 2-16:1) [Golgi membrane] | several | 2.-.-.- | IPT1 [YDR072C] | 18296751, 9368028
r_3422: inositolphosphotransferase (PI (1-18:0, 2-16:1) MIPC-D (C26)) | mannosylinositol phosphorylceramide D (C26) [Golgi] + 1-phosphatidyl-1D-myo-inositol (1-18:0, 2-16:1) [Golgi membrane] => inositol phosphomannosylinositol phosphoceramide D (C26) [Golgi] + diglyceride (1-18:0, 2-16:1) [Golgi membrane] | several | 2.-.-.- | IPT1 [YDR072C] | 18296751, 9368028
r_3423: inositolphosphotransferase (PI (1-18:1, 2-16:1) MIPC-D (C26)) | mannosylinositol phosphorylceramide D (C26) [Golgi] + 1-phosphatidyl-1D-myo-inositol (1-18:1, 2-16:1) [Golgi membrane] => inositol phosphomannosylinositol phosphoceramide D (C26) [Golgi] + diglyceride (1-18:1, 2-16:1) [Golgi membrane] | several | 2.-.-.- | IPT1 [YDR072C] | 18296751, 9368028
r_3424: inositolphosphotransferase (PI (1-16:0, 2-18:1) MIPC-D (C26)) | mannosylinositol phosphorylceramide D (C26) [Golgi] + 1-phosphatidyl-1D-myo-inositol (1-16:0, 2-18:1) [Golgi membrane] => inositol phosphomannosylinositol phosphoceramide D (C26) [Golgi] + diglyceride (1-16:0, 2-18:1) [Golgi membrane] | several | 2.-.-.- | IPT1 [YDR072C] | 18296751, 9368028
r_3425: inositolphosphotransferase (PI (1-16:1, 2-18:1) MIPC-D (C26)) | mannosylinositol phosphorylceramide D (C26) [Golgi] + 1-phosphatidyl-1D-myo-inositol (1-16:1, 2-18:1) [Golgi membrane] => inositol phosphomannosylinositol phosphoceramide D (C26) [Golgi] + diglyceride (1-16:1, 2-18:1) [Golgi membrane] | several | 2.-.-.- | IPT1 [YDR072C] | 18296751, 9368028
r_3426: inositolphosphotransferase (PI (1-18:0, 2-18:1) MIPC-D (C26)) | mannosylinositol phosphorylceramide D (C26) [Golgi] + 1-phosphatidyl-1D-myo-inositol (1-18:0, 2-18:1) [Golgi membrane] => inositol phosphomannosylinositol phosphoceramide D (C26) [Golgi] + diglyceride (1-18:0, 2-18:1) [Golgi membrane] | several | 2.-.-.- | IPT1 [YDR072C] | 18296751, 9368028
r_3427: inositolphosphotransferase (PI (1-18:1, 2-18:1) MIPC-D (C26)) | mannosylinositol phosphorylceramide D (C26) [Golgi] + 1-phosphatidyl-1D-myo-inositol (1-18:1, 2-18:1) [Golgi membrane] => inositol phosphomannosylinositol phosphoceramide D (C26) [Golgi] + diglyceride (1-18:1, 2-18:1) [Golgi membrane] | several | 2.-.-.- | IPT1 [YDR072C] | 18296751, 9368028
r_3501: IPC synthase (PI (1-16:1, 2-16:1) ceramide-4 (C26)) | ceramide-4 (C26) [Golgi] + 1-phosphatidyl-1D-myo-inositol (1-16:1, 2-16:1) [Golgi membrane] => inositol-P-ceramide D (C26) [Golgi] + diglyceride (1-16:1, 2-16:1) [Golgi membrane] | several | 2.-.-.- | AUR1 [YKL004W] and KEI1 [YDR367W] | 18296751, 9092515
r_3502: IPC synthase (PI (1-18:0, 2-16:1) ceramide-4 (C26)) | ceramide-4 (C26) [Golgi] + 1-phosphatidyl-1D-myo-inositol (1-18:0, 2-16:1) [Golgi membrane] => inositol-P-ceramide D (C26) [Golgi] + diglyceride (1-18:0, 2-16:1) [Golgi membrane] | several | 2.-.-.- | AUR1 [YKL004W] and KEI1 [YDR367W] | 18296751, 9092515
r_3503: IPC synthase (PI (1-18:1, 2-16:1) ceramide-4 (C26)) | ceramide-4 (C26) [Golgi] + 1-phosphatidyl-1D-myo-inositol (1-18:1, 2-16:1) [Golgi membrane] => inositol-P-ceramide D (C26) [Golgi] + diglyceride (1-18:1, 2-16:1) [Golgi membrane] | several | 2.-.-.- | AUR1 [YKL004W] and KEI1 [YDR367W] | 18296751, 9092515
r_3504: IPC synthase (PI (1-16:0, 2-18:1) ceramide-4 (C26)) | ceramide-4 (C26) [Golgi] + 1-phosphatidyl-1D-myo-inositol (1-16:0, 2-18:1) [Golgi membrane] => inositol-P-ceramide D (C26) [Golgi] + diglyceride (1-16:0, 2-18:1) [Golgi membrane] | several | 2.-.-.- | AUR1 [YKL004W] and KEI1 [YDR367W] | 18296751, 9092515
r_3505: IPC synthase (PI (1-16:1, 2-18:1) ceramide-4 (C26)) | ceramide-4 (C26) [Golgi] + 1-phosphatidyl-1D-myo-inositol (1-16:1, 2-18:1) [Golgi membrane] => inositol-P-ceramide D (C26) [Golgi] + diglyceride (1-16:1, 2-18:1) [Golgi membrane] | several | 2.-.-.- | AUR1 [YKL004W] and KEI1 [YDR367W] | 18296751, 9092515
r_3506: IPC synthase (PI (1-18:0, 2-18:1) ceramide-4 (C26)) | ceramide-4 (C26) [Golgi] + 1-phosphatidyl-1D-myo-inositol (1-18:0, 2-18:1) [Golgi membrane] => inositol-P-ceramide D (C26) [Golgi] + diglyceride (1-18:0, 2-18:1) [Golgi membrane] | several | 2.-.-.- | AUR1 [YKL004W] and KEI1 [YDR367W] | 18296751, 9092515
r_3507: IPC synthase (PI (1-18:1, 2-18:1) ceramide-4 (C26)) | ceramide-4 (C26) [Golgi] + 1-phosphatidyl-1D-myo-inositol (1-18:1, 2-18:1) [Golgi membrane] => inositol-P-ceramide D (C26) [Golgi] + diglyceride (1-18:1, 2-18:1) [Golgi membrane] | several | 2.-.-.- | AUR1 [YKL004W] and KEI1 [YDR367W] | 18296751, 9092515